One subsystem of iMS837_ALA_glucose (SBGlab/GEM-Synechococcus-elongatus-PCC-7942-iMS837), a genome-scale metabolic model of Synechococcus elongatus PCC 7942 = FACHB-805: 19 reactions and 19 genes.
The model file names no subsystems; reactions are grouped by the subsystem or pathway that their identifiers have in BiGG, VMH, KEGG or MetaCyc, so a group may be only a fragment of its pathway.

reaction | equation | compartment | EC | gene rule | PMID
Heme oxygenase 1 (ferredoxin utilizing) | 3 Oxygen + 8 H+ + Heme + 6 Reduced ferredoxin → Fe2+ + 3 H2O + 6 Oxidized ferredoxin + Biliverdin + CO | cytosol | - | Synpcc7942_1858 | -
Phycocyanobilin:ferredoxin oxidoreductase | 4 H+ + Biliverdin + 4 Reduced ferredoxin → (3Z)-Phycocyanobilin + 4 Oxidized ferredoxin | cytosol | - | Synpcc7942_1225 | -
Transferrin: NAD+ oxidoreductase | NADH + 2 Fe3+ ⇌ 2 Fe2+ + H+ + NAD+ | cytosol | - | - | -
Precorrin-3B  methyltransferase | Precorrin 3B + S-Adenosyl-L-methionine → S-Adenosyl-L-homocysteine + 2 H+ + Precorrin 4 | cytosol | 2.1.1.131 | Synpcc7942_1854 | -
S-adenosyl-L-methionine:precorrin-4 C11 methyltransferase | S-Adenosyl-L-methionine + Precorrin 4 → S-Adenosyl-L-homocysteine + H+ + Precorrin 5 | cytosol | 2.1.1.133 | Synpcc7942_1229 | -
Cob(I)yrinic acid a,c-diamide adenosyltransferase | H+ + Cob(I)yrinate a,c diamide + ATP → Triphosphate + Adenosyl cobyrinate a,c diamide | cytosol | 2.5.1.17 | Synpcc7942_0957 or Synpcc7942_1072 or Synpcc7942_1386 | -
Precorrin-6B  methyltransferase | 2 S-Adenosyl-L-methionine + Precorrin 6Y → 2 S-Adenosyl-L-homocysteine + CO2 + 3 H+ + Precorrin 8X | cytosol | 2.1.1.132 | Synpcc7942_0706 or Synpcc7942_1850 | -
Precorrin-6A reductase | Precorrin 6Y + NADP+ ⇌ Precorrin 6X + 2 H+ + NADPH | cytosol | 1.3.1.54 | Synpcc7942_0021 | -
S-adenosyl-L-methionine:precorrin-4 C20-methyltransferase | S-Adenosyl-L-methionine + Precorrin 2 → S-Adenosyl-L-homocysteine + H+ + Precorrin 3A | cytosol | 2.1.1.130 | Synpcc7942_1853 | -
Mg-protoporphyrin IX magnesium-lyase | Magnesium + H2O + Protoporphyrin + ATP → Orthophosphate + ADP + 3 H+ + Magnesium protoporphyrin | cytosol | 6.6.1.1 | Synpcc7942_0583 and Synpcc7942_2137 and Synpcc7942_2274 | -
S-adenosyl-L-methionine magnesium-protoporphyrin-IX O-methyltransferase | Magnesium protoporphyrin + S-Adenosyl-L-methionine → S-Adenosyl-L-homocysteine + Magnesium protoporphyrin monomethyl ester | cytosol | 2.1.1.11 | Synpcc7942_0439 | -
Magnesium-protoporphyrin-IX 13-monomethyl ester,NADPH oxygen oxidoreductase (hydroxylating) | Oxygen + H+ + Magnesium protoporphyrin monomethyl ester + NADPH → 13(1)-Hydroxy-magnesium-protoporphyrin IX 13-monomethyl ester + H2O + NADP+ | cytosol | 1.14.13.81 | Synpcc7942_1907 | -
Magnesium-protoporphyrin-IX 13-monomethyl ester,NADPH oxygen oxidoreductase (hydroxylating) | Oxygen + 13(1)-Hydroxy-magnesium-protoporphyrin IX 13-monomethyl ester + H+ + NADPH → 13(1)-Oxo-magnesium-protoporphyrin IX 13-monomethyl ester + 2 H2O + NADP+ | cytosol | 1.14.13.81 | Synpcc7942_1907 | -
Magnesium-protoporphyrin-IX 13-monomethyl ester NADPH oxygen oxidoreductase (hydroxylating) | Oxygen + 13(1)-Oxo-magnesium-protoporphyrin IX 13-monomethyl ester + H+ + NADPH → 2 H2O + NADP+ + Divinylprotochlorophyllide | cytosol | 1.14.13.81 | Synpcc7942_1907 | -
Divinyl protochlorophyllide a 8-vinyl-reductase | H+ + NADPH + Divinylprotochlorophyllide → Protochlorophyllide + NADP+ | cytosol | 1.3.1.75 | Synpcc7942_1359 | -
Protochlorophyllide excitation (430nm photon) | Protochlorophyllide [cytosol] + photon (420nm-440nm) [extracellular space] → Excited protochlorophyllide [cytosol] | several | - | Synpcc7942_2503 | -
Light dependent protochlorophyllide oxidoreductase | H+ + NADPH + Excited protochlorophyllide → NADP+ + Chlorophyllide | cytosol | - | Synpcc7942_2503 | -
Chlorophyll a synthase | H+ + Phytyl diphosphate + Chlorophyllide → Chlorophyll a + Diphosphate | cytosol | 2.5.1.62 | Synpcc7942_2084 | -
Protochlorophyllide excitation (650nm photon) | Protochlorophyllide [cytosol] + photon (640nm-660nm) [extracellular space] → Excited protochlorophyllide [cytosol] | several | - | Synpcc7942_2503 | -

Subsystem: Porphyrin and chlorophyll metabolism